A KEGG organism pathway
Organism: Clostridium kluyveri NBRC 12016 (Prokaryotes > Bacteria > Clostridia > Clostridium)
Genes are placed on KEGG's reference pathway by orthology. The organism may not use every step.

Reactions
* L-Aspartate => 4-Phospho-L-aspartate. ATP + L-Aspartate <=> ADP + 4-Phospho-L-aspartate (R00480, EC 2.7.2.4). Catalysed by aspartate kinase: CKR_0535, CKR_1335.
* Sulfate => Adenylyl sulfate. ATP + Sulfate <=> Diphosphate + Adenylyl sulfate (R00529, EC 2.7.7.4). Catalysed by bifunctional enzyme CysN/CysC: CKR_1667; sulfate adenylyltransferase subunit 2: CKR_1668.
* Pyruvate + L-Aspartate 4-semialdehyde => (2S,4S)-4-Hydroxy-2,3,4,5-tetrahydrodipicolinate. L-Aspartate 4-semialdehyde + Pyruvate <=> (2S,4S)-4-Hydroxy-2,3,4,5-tetrahydrodipicolinate + H2O (R10147, EC 4.3.3.7). Catalysed by 4-hydroxy-tetrahydrodipicolinate synthase: CKR_2839.
* (2S,4S)-4-Hydroxy-2,3,4,5-tetrahydrodipicolinate => 2,3,4,5-Tetrahydrodipicolinate. 2,3,4,5-Tetrahydrodipicolinate + NAD+ + H2O <=> (2S,4S)-4-Hydroxy-2,3,4,5-tetrahydrodipicolinate + NADH + H+ (R04198, EC 1.17.1.8). Catalysed by 4-hydroxy-tetrahydrodipicolinate reductase: CKR_2490, CKR_2838.
* (2S,4S)-4-Hydroxy-2,3,4,5-tetrahydrodipicolinate => 2,3,4,5-Tetrahydrodipicolinate. 2,3,4,5-Tetrahydrodipicolinate + NADP+ + H2O <=> (2S,4S)-4-Hydroxy-2,3,4,5-tetrahydrodipicolinate + NADPH + H+ (R04199, EC 1.17.1.8). Catalysed by 4-hydroxy-tetrahydrodipicolinate reductase: CKR_2490, CKR_2838.

Other genes on the map
* CKR_2840: hypothetical protein [K00133; EC 1.2.1.11]

The pathway described above: Monobactam biosynthesis - Clostridium kluyveri NBRC 12016
KEGG pathway ckr00261
Class: Metabolism > Biosynthesis of other secondary metabolites
